Chlorocyclohexane and chlorobenzene degradation in Idiomarina loihiensis (strain ATCC BAA-735 / DSM 15497 / L2-TR)
Subsystem of Path2Models BMID000000141347, a genome-scale metabolic model of Idiomarina loihiensis (strain ATCC BAA-735 / DSM 15497 / L2-TR). It holds 1 reaction and 1 gene.
The model assigns no subsystems; reactions are grouped by the KEGG pathway of their KEGG reaction, so a group may be only a fragment of its pathway. Arrows are two-way because the pipeline did not curate directions.

- H(+) + glycolate + Cl(-) ⇌ chloroacetate + H2O in the intracellular. Chloroacetic acid halidohydrolase (EC 3.8.1.10, 3.8.1.2, 3.8.1.3, 3.8.1.9), encoded by IL_RS08060. KEGG R05287.